One subsystem of Pseudomonas_SEED_model (YongNie-PKU/GSMM-models), a genome-scale metabolic model of an organism or community that the file does not name: 4 reactions and 3 genes.
The model file names no subsystems; reactions are grouped by the subsystem or pathway that their identifiers have in BiGG, VMH, KEGG or MetaCyc, so a group may be only a fragment of its pathway.

1. rxn07312, EC 2.1.1.41
   S-Adenosyl-L-methionine + Cycloartenol ⇌ S-Adenosyl-homocysteine + H+ + 24-Methylenecycloartanol  (cytosol_0)
   Genes: ENSB:CHQeBJ2nUoNCmlY

2. S-Adenosyl-L-methionine:zymosterol C-methyltransferase, EC 2.1.1.41
   S-Adenosyl-L-methionine + Zymosterol ⇌ S-Adenosyl-homocysteine + H+ + Fecosterol  (cytosol_0)
   Genes: ENSB:CHQeBJ2nUoNCmlY

3. (S)-2,3-Epoxysqualene mutase (cyclizing, lanosterol-forming), EC 5.4.99.7
   Squalene 2,3-oxide ⇌ Lanosterol  (cytosol_0)
   Genes: ENSB:F0nK74ff0tAwnhm

4. cholesterol ester acylhydrolase, EC 3.1.1.13
   H2O + Cholesterol ester ⇌ Carboxylic acid + H+ + Cholesterol  (cytosol_0)
   Genes: ENSB:PMArxXtgguHCyeE

Subsystem: Steroid biosynthesis